Cardiolipin Biosynthesis CL(13:0/18:2(9Z,11Z)/20:0/21:0) (SMP0195625)

Organism: Homo sapiens
Category: Metabolite Pathway / Metabolic

Summary
Cardiolipin (CL) is an important component of the inner mitochondrial membrane where it constitutes about 20% of the total lipid composition. It is essential for the optimal function of numerous enzymes that are involved in mitochondrial energy metabolism (Wikipedia). Cardiolipin biosynthesis occurs mainly in the mitochondria, but there also exists an alternative synthesis route for CDP-diacylglycerol that takes place in the endoplasmic reticulum. This second route may supplement this pathway. All membrane-localized enzymes are coloured dark green in the image. First, dihydroxyacetone phosphate (or glycerone phosphate) from glycolysis is used by the cytosolic enzyme glycerol-3-phosphate dehydrogenase [NAD(+)] to synthesize sn-glycerol 3-phosphate. Second, the mitochondrial outer membrane enzyme glycerol-3-phosphate acyltransferase esterifies an acyl-group to the sn-1 position of sn-glycerol 3-phosphate to form 1-acyl-sn-glycerol 3-phosphate (lysophosphatidic acid or LPA). Third, the enzyme 1-acyl-sn-glycerol-3-phosphate acyltransferase converts LPA into phosphatidic acid (PA or 1,2-diacyl-sn-glycerol 3-phosphate) by esterifying an acyl-group to the sn-2 position of the glycerol backbone. PA is then transferred to the inner mitochondrial membrane to continue cardiolipin synthesis. Fourth, magnesium-dependent phosphatidate cytidylyltransferase catalyzes the conversion of PA into CDP-diacylglycerol. Fifth, CDP-diacylglycerol--glycerol-3-phosphate 3-phosphatidyltransferase synthesizes phosphatidylglycerophosphate (PGP). Sixth, phosphatidylglycerophosphatase and protein-tyrosine phosphatase dephosphorylates PGP to form phosphatidylglycerol (PG). Last, cardiolipin synthase catalyzes the synthesis of cardiolipin by transferring a phosphatidyl group from a second CDP-diacylglycerol to PG. It requires a divalent metal cation cofactor.

References
PMID 16678169, PMID 21173190, PMID 22409430, PMID 18238778, PMID 24549054, PMID 7772607, PMID 14702039, PMID 17974005